Model Exported from COBRA Toolbox (emilpaulitz/PCM): MetaCyc:phytyl diphosphate biosynthesis
Organism: Arabidopsis thaliana
3 reactions and 10 genes.

reaction | equation | compartment | EC | gene rule | PMID
R08755: tetrahydrogeranylgeranyl-diphosphate:NADP+ oxidoreductase | NADPH + H+, proton + Dihydrogeranylgeranyl diphosphate → NADP+ + Tetrahydrogeranylgeranyl diphosphate | chloroplast | 1.3.1.- | POR C [At1g03630] or AT1G15710 [At1g15710] or MOD1 [At2g05990] or AT4G13010 [At4g13010] or AOR [At1g23740] or AT1G74470 [At1g74470] or PORB [At4g27440] or PYD1 [At3g17810] or PORA [At5g54190] or PCB2 [At5g18660] | -
R08756: phytyl-diphosphate:NADP+ oxidoreductase | NADPH + Tetrahydrogeranylgeranyl diphosphate → NADP+ + 2 H+, proton + [PR010401] Phytyl_diphosphate | chloroplast | 1.3.1.- | POR C [At1g03630] or AT1G15710 [At1g15710] or MOD1 [At2g05990] or AT4G13010 [At4g13010] or AOR [At1g23740] or AT1G74470 [At1g74470] or PORB [At4g27440] or PYD1 [At3g17810] or PORA [At5g54190] or PCB2 [At5g18660] | -
R08754: dihydrogeranylgeranyl-diphosphate:NADP+ oxidoreductase | NADPH + 4 H+, proton + Geranylgeranyl_diphosphate → NADP+ + Dihydrogeranylgeranyl diphosphate | chloroplast | 1.3.1.- | POR C [At1g03630] or AT1G15710 [At1g15710] or MOD1 [At2g05990] or AT4G13010 [At4g13010] or AOR [At1g23740] or AT1G74470 [At1g74470] or PORB [At4g27440] or PYD1 [At3g17810] or PORA [At5g54190] or PCB2 [At5g18660] | -

Genes: POR C, AT1G15710, MOD1, AT4G13010, AOR, AT1G74470, PORB, PYD1, PORA, PCB2